A KEGG organism pathway
Organism: Salmonella enterica subsp. enterica serovar Typhimurium var. 5- CFSAN001921 (Prokaryotes > Bacteria > Enterobacteria > Salmonella)
Projected from a reference pathway through KEGG orthologs, so not all of it need apply to this organism.

Reaction sequence 1:
Step 1: Acetyl-CoA + Oxaloacetate <=> Citrate. Citrate + CoA <=> Acetyl-CoA + H2O + Oxaloacetate (R00351, EC 2.3.3.1). Catalysed by citrate synthase: gltA (CFSAN001921_13380).
Step 2: Citrate <=> cis-Aconitate. Citrate <=> cis-Aconitate + H2O (R01325, EC 4.2.1.3). Catalysed by aconitate hydratase: CFSAN001921_08530; aconitate hydratase 2 / 2-methylisocitrate dehydratase: CFSAN001921_16620.
Step 3: cis-Aconitate <=> Isocitrate. Isocitrate <=> cis-Aconitate + H2O (R01900, EC 4.2.1.3). Catalysed by aconitate hydratase: CFSAN001921_08530; aconitate hydratase 2 / 2-methylisocitrate dehydratase: CFSAN001921_16620.
Step 4: Isocitrate => Glyoxylate. Isocitrate <=> Succinate + Glyoxylate (R00479, EC 4.1.3.1). Catalysed by isocitrate/methylisocitrate lyase: CFSAN001921_19505.
Step 5: Acetyl-CoA + Glyoxylate <=> (S)-Malate. (S)-Malate + CoA <=> Acetyl-CoA + H2O + Glyoxylate (R00472, EC 2.3.3.9). Catalysed by malate synthase: CFSAN001921_19510.
Step 6: (S)-Malate <=> Oxaloacetate. (S)-Malate + NAD+ <=> Oxaloacetate + NADH + H+ (R00342, EC 1.1.1.37). Catalysed by malate dehydrogenase: CFSAN001921_00195.

Further reactions:
* Acetyl-CoA => Acetoacetyl-CoA. 2 Acetyl-CoA <=> CoA + Acetoacetyl-CoA (R00238, EC 2.3.1.9). Catalysed by acetyl-CoA C-acetyltransferase: CFSAN001921_01970.
* 2-Phosphoglycolate => Glycolate. 2-Phosphoglycolate + H2O <=> Glycolate + Orthophosphate (R01334, EC 3.1.3.18). Catalysed by phosphoglycolate phosphatase: CFSAN001921_23035.
* Hydrogen peroxide => Oxygen. 2 Hydrogen peroxide <=> Oxygen + 2 H2O (R00009, EC 1.11.1.6). Catalysed by catalase: katE (CFSAN001921_10565).
* Glycine => L-Serine. 5,10-Methylenetetrahydrofolate + Glycine + H2O <=> Tetrahydrofolate + L-Serine (R00945, EC 2.1.2.1). Catalysed by glycine hydroxymethyltransferase: glyA (CFSAN001921_03995).
* Hydroxypyruvate => D-Glycerate. D-Glycerate + NAD+ <=> Hydroxypyruvate + NADH + H+ (R01388, EC 1.1.1.81). Catalysed by glyoxylate/hydroxypyruvate/2-ketogluconate reductase: CFSAN001921_22215; glyoxylate/hydroxypyruvate reductase: ghrA (CFSAN001921_11500).
* Hydroxypyruvate => D-Glycerate. D-Glycerate + NADP+ <=> Hydroxypyruvate + NADPH + H+ (R01392, EC 1.1.1.79, 1.1.1.81). Catalysed by glyoxylate/hydroxypyruvate/2-ketogluconate reductase: CFSAN001921_22215; glyoxylate/hydroxypyruvate reductase: ghrA.
* Glycine => Ammonia. Glycine + Tetrahydrofolate + NAD+ <=> 5,10-Methylenetetrahydrofolate + Ammonia + CO2 + NADH + H+ (R01221, EC 1.4.1.27). Catalysed by glycine cleavage system P protein (glycine dehydrogenase): CFSAN001921_01770; dihydrolipoyl dehydrogenase: CFSAN001921_16645; glycine cleavage system T protein (aminomethyltransferase): gcvT (CFSAN001921_01760); glycine cleavage system H protein: CFSAN001921_01765.
* Glyoxylate => 2-Hydroxy-3-oxopropanoate. 2 Glyoxylate <=> 2-Hydroxy-3-oxopropanoate + CO2 (R00013, EC 4.1.1.47). Catalysed by tartronate-semialdehyde synthase: CFSAN001921_14440.
* Formate <=> CO2. Formate + NAD+ <=> H+ + CO2 + NADH (R00519, EC 1.17.1.9). Catalysed by formate dehydrogenase major subunit: CFSAN001921_20245, CFSAN001921_20250; formate dehydrogenase iron-sulfur subunit: CFSAN001921_20255; formate dehydrogenase subunit gamma: CFSAN001921_20260.
* Glycolate <=> Glyoxylate. Glycolate + NADP+ <=> Glyoxylate + NADPH + H+ (R00465, EC 1.1.1.79). Catalysed by glyoxylate/hydroxypyruvate/2-ketogluconate reductase: CFSAN001921_22215; glyoxylate/hydroxypyruvate reductase: ghrA.
* L-Glutamate => L-Glutamine. ATP + L-Glutamate + Ammonia <=> ADP + Orthophosphate + L-Glutamine (R00253, EC 6.3.1.2). Catalysed by glutamine synthetase: glnA (CFSAN001921_20400).
* Hydroxypyruvate <=> 2-Hydroxy-3-oxopropanoate (R01394, EC 5.3.1.22). Catalysed by hydroxypyruvate isomerase: CFSAN001921_14435.
* D-Glycerate <=> 2-Hydroxy-3-oxopropanoate. D-Glycerate + NAD+ <=> 2-Hydroxy-3-oxopropanoate + NADH + H+ (R01745, EC 1.1.1.60). Catalysed by 2-hydroxy-3-oxopropionate reductase: CFSAN001921_14430, garR (CFSAN001921_00770).
* D-Glycerate <=> 2-Hydroxy-3-oxopropanoate. D-Glycerate + NADP+ <=> 2-Hydroxy-3-oxopropanoate + NADPH + H+ (R01747, EC 1.1.1.60). Catalysed by 2-hydroxy-3-oxopropionate reductase: CFSAN001921_14430, garR.
* D-Glycerate => 2-Phospho-D-glycerate. D-Glycerate + ATP <=> 2-Phospho-D-glycerate + ADP (R08572, EC 2.7.1.165). Catalysed by glycerate 2-kinase: CFSAN001921_14405, CFSAN001921_00775, CFSAN001921_02275.
* Acetate => Acetyl-CoA. ATP + Acetate + CoA <=> AMP + Diphosphate + Acetyl-CoA (R00235, EC 6.2.1.1). Catalysed by acetyl-CoA synthetase: CFSAN001921_19040.
* (R,R)-Tartaric acid <=> Oxaloacetate. (R,R)-Tartaric acid <=> Oxaloacetate + H2O (R00339, EC 4.2.1.32). Catalysed by L(+)-tartrate dehydratase alpha subunit: CFSAN001921_00215; L(+)-tartrate dehydratase beta subunit: CFSAN001921_00220.
* 4-Hydroxy-2-oxoglutarate <=> Pyruvate + Glyoxylate (R00470, EC 4.1.3.42). Catalysed by 2-dehydro-3-deoxyphosphogluconate aldolase / (4S)-4-hydroxy-2-oxoglutarate aldolase: CFSAN001921_07645.
* N-Formylderivatives => Formate. 10-Formyltetrahydrofolate + H2O <=> Formate + Tetrahydrofolate (R00944, EC 3.5.1.10). Catalysed by formyltetrahydrofolate deformylase: CFSAN001921_08305.
* Ethylene glycol <=> Glycolaldehyde. Ethylene glycol + NAD+ <=> Glycolaldehyde + NADH + H+ (R01781, EC 1.1.1.77). Catalysed by lactaldehyde reductase: CFSAN001921_02205.

Compounds on the reference map, across all species:
Oxygen; CO2; Ammonia; Pyruvate; Acetyl-CoA; L-Glutamate; 2-Oxoglutarate; Hydrogen peroxide; Acetate; Oxaloacetate; Glycine; Succinate; Glyoxylate; Formate; L-Glutamine; L-Serine; Succinyl-CoA; Propanoyl-CoA; Glycerone phosphate; Butanoyl-CoA; (S)-Malate; Citrate; Glycolate; Hydroxypyruvate; 3-Phospho-D-glycerate; Oxalate; D-Glycerate; Glycolaldehyde; Isocitrate; Oxalyl-CoA; Acetoacetyl-CoA; cis-Aconitate; meso-Tartaric acid; 2-Phospho-D-glycerate; (S)-Methylmalonyl-CoA; Formyl-CoA; Crotonoyl-CoA; Pentanoyl-CoA; (R,R)-Tartaric acid; Dihydroxyfumarate; 2-Phosphoglycolate; 4-Hydroxy-2-oxoglutarate; 2-Hydroxy-3-oxopropanoate; D-Ribulose 1,5-bisphosphate; (R)-Methylmalonyl-CoA; Ethylene glycol; Mesaconate; 3-Ethylmalate; 3-Oxalomalate; 3-Propylmalate; Formyl phosphate; 2-Hydroxy-3-oxoadipate; 2-Hydroxy-3-oxosuccinate; trans-2,3-Epoxysuccinate; (R)-3-Hydroxybutanoyl-CoA; L-threo-3-Methylaspartate; L-Malyl-CoA; L-erythro-3-Methylmalyl-CoA; 2-Methylfumaryl-CoA; N-Formylderivatives; (2S)-Ethylmalonyl-CoA; (2S)-Methylsuccinyl-CoA; (2R)-Ethylmalonyl-CoA; D-Ribulose 1-phosphate

The pathway described above: Glyoxylate and dicarboxylate metabolism - Salmonella enterica subsp. enterica serovar Typhimurium var. 5- CFSAN001921
KEGG pathway setc00630
Class: Metabolism > Carbohydrate metabolism

Modules complete in this genome:
* Glyoxylate cycle (M00012)
* Glycine cleavage system (M00621)

Related pathways:
* Glycolysis / Gluconeogenesis; Citrate cycle (TCA cycle); Pentose phosphate pathway; Ascorbate and aldarate metabolism; Fatty acid degradation; Purine metabolism; Alanine, aspartate and glutamate metabolism; Glycine, serine and threonine metabolism; Pyruvate metabolism; Vitamin B6 metabolism; Nitrogen metabolism
